KBase model GCF_000011685.1: Biotin metabolism
Organism: Gluconobacter oxydans 621H
3 reactions and 3 genes.
The model file names no subsystems; reactions are grouped by the subsystem or pathway that their identifiers have in BiGG, VMH, KEGG or MetaCyc, so a group may be only a fragment of its pathway.

- L-Alanine + H+ + Pimeloyl-CoA -> CoA + CO2 + 8-Amino-7-oxononanoate in the cytosol. 6-Carboxyhexanoyl-CoA:L-alanine C-carboxyhexanoyltransferase (decarboxylating) (EC 2.3.1.47), encoded by GOX_RS04720.
- S-Adenosyl-L-methionine + 8-Amino-7-oxononanoate <-> 7-8-Diaminononanoate + S-Adenosyl-4-methylthio-2-oxobutanoate in the cytosol. S-Adenosyl-L-methionine:8-amino-7-oxononanoate aminotransferase (EC 2.6.1.62), encoded by GOX_RS04715.
- ATP + CO2 + 7-8-Diaminononanoate -> ADP + Phosphate + 3 H+ + Dethiobiotin in the cytosol. 7,8-Diaminononanoate:carbon-dioxide cyclo-ligase (EC 6.3.3.3), encoded by GOX_RS04735.